AGORA2 Klebsiella pneumoniae subsp pneumoniae KPNIH8: Butanoate metabolism
Organism: Klebsiella pneumoniae subsp pneumoniae KPNIH8
15 reactions and 27 genes.
Reactions are grouped by the subsystem they have in other AGORA2 strains.

1. Acetyl-CoA:acetoacetyl-CoA transferase, reversible, EC 2.8.3.8
   Acetoacetyl-CoA + Acetate <-> Acetoacetate + Acetyl-CoA  (cytoplasm)
   Genes: KPNIH8_RS14240 and KPNIH8_RS14240

2. (R)-3-Hydroxybutanoate:NAD+ oxidoreductase, EC 1.1.1.30
   (R)-3-hydroxybutyrate + NAD+ <-> Acetoacetate + H+ + NADH  (cytoplasm)
   Genes: KPNIH8_RS22065 or KPNIH8_RS14765 or WP_002908202.1

3. acetoin dehydrogenase complex, EC 2.3.1.190
   (R)-Acetoin + CoA + NAD+ <-> Acetaldehyde + Acetyl-CoA + H+ + NADH  (cytoplasm)
   Genes: KPNIH8_RS06225 and KPNIH8_RS06230 and KPNIH8_RS06235 and unknown gene

4. Acetyl-CoA:butyrate-CoA transferase, reversible, EC 2.8.3.8
   Acetate + Butanoyl-CoA <-> Acetyl-CoA + Butyrate  (cytoplasm)
   Genes: KPNIH8_RS14240 and KPNIH8_RS14240

5. acetolactate decarboxylase, EC 4.1.1.5
   (S)-2-Acetolactate + H+ -> (R)-Acetoin + CO2  (cytoplasm)
   Genes: KPNIH8_RS22055 or WP_002908205.1

6. R R butanediol dehydrogenase, EC 1.1.1.4
   R R 2 3 Butanediol + NAD+ <-> (R)-Acetoin + H+ + NADH  (cytoplasm)
   Genes: KPNIH8_RS22045

7. Glutaconyl-1-CoA carboxy-lyase
   Glutaconoyl-CoA <-> crotonoyl-CoA(4-) + CO2  (cytoplasm)
   Genes: WP_004159719.1

8. acyl-CoA dehydrogenase (butanoyl-CoA), EC 1.3.8.1
   crotonoyl-CoA(4-) + H+ + NADH <-> Butanoyl-CoA + NAD+  (cytoplasm)
   Genes: KPNIH8_RS06045 or KPNIH8_RS15550

9. acyl-CoA dehydrogenase (butanoyl-CoA)
   Butanoyl-CoA + FAD -> crotonoyl-CoA(4-) + FADH2  (cytoplasm)
   Genes: WP_004152018.1 or KPNIH8_RS21265 or WP_004151338.1 or KPNIH8_RS21275

10. glutaryl-CoA dehydrogenase, EC 1.3.8.6
   FAD + glutaryl-CoA(5-) + H+ -> crotonoyl-CoA(4-) + CO2 + FADH2  (cytoplasm)

11. malate decarboxylating oxidoreductase (decarboxylating), EC 1.1.1.83
   D-Malate + NAD+ -> CO2 + NADH + Pyruvate  (cytoplasm)
   Genes: (KPNIH8_RS07515 or KPNIH8_RS08770) and (KPNIH8_RS07515 or KPNIH8_RS08770)

12. acetoacetyl-CoA reductase reversible
   Acetoacetyl-CoA + H+ + NADPH -> (S)-3-hydroxybutanoyl-CoA(4-) + NADP+  (cytoplasm)
   Genes: WP_004151181.1 or KPNIH8_RS22075 or WP_004151181.1 or KPNIH8_RS22075

13. (S)-3-Hydroxybutanoyl-coa[c] 3-epimerase, EC 5.1.2.3
   (S)-3-hydroxybutanoyl-CoA(4-) <-> (R)-3-hydroxybutanoyl-CoA(4-)  (cytoplasm)
   Genes: KPNIH8_RS26700 or KPNIH8_RS06980 or KPNIH8_RS06980 or KPNIH8_RS26700

14. succinate-semialdehyde dehydrogenase (NAD), reversible, EC 1.2.1.16, 1.2.1.24
   H2O + NAD+ + Succinic semialdehyde <-> 2 H+ + NADH + Succinate  (cytoplasm)
   Genes: KPNIH8_RS03480 or KPNIH8_RS14565 or WP_004146794.1

15. succinate-semialdehyde dehydrogenase (NADP), reversible, EC 1.2.1.16
   H2O + NADP+ + Succinic semialdehyde <-> 2 H+ + NADPH + Succinate  (cytoplasm)
   Genes: KPNIH8_RS06155